Vitamin B2 metabolism in Clostridium botulinum Bf
Subsystem of AGORA2 Clostridium botulinum Bf, a genome-scale metabolic model of Clostridium botulinum Bf, version 2.01. It holds 12 reactions and 10 genes.

reaction | equation | compartment | EC | gene rule | PMID
DB4PS: 3,4-Dihydroxy-2-butanone-4-phosphate synthase | D-ribulose 5-phosphate(2-) → 3,4-dihydroxy-2-butanone 4-phosphate + Formate + H+ | cytosol | 4.1.99.12 | 445336.4.peg.318 | -
RBFSa: riboflavin synthase | 4-(1-D-Ribitylamino)-5-aminouracil + 3,4-dihydroxy-2-butanone 4-phosphate → 6,7-Dimethyl-8-(1-D-ribityl)lumazine + 2 H2O + phosphate | cytosol | 2.5.1.9 | 445336.4.peg.317 | -
RBFSb: riboflavin synthase | 2 6,7-Dimethyl-8-(1-D-ribityl)lumazine → 4-(1-D-Ribitylamino)-5-aminouracil + Riboflavin | cytosol | 2.5.1.9 | 445336.4.peg.319 | -
RBFK: Riboflavin Kinase | ATP + Riboflavin → ADP + FMN + H+ | cytosol | 2.7.1.26 | 445336.4.peg.3360 | -
FMNAT: FMN Adenylyltransferase | ATP + FMN + H+ → FAD + Diphosphate | cytosol | 2.7.7.2 | 445336.4.peg.3360 | -
GTPCII: GTP cyclohydrolase II | GTP + 3 H2O → 2,5-Diamino-6-hydroxy-4-(5-phosphoribosylamino)-pyrimidine + Formate + 2 H+ + Diphosphate | cytosol | 3.5.4.25 | g.1519.peg.2840 | -
DHPPDA: diaminohydroxyphosphoribosylaminopyrimidine deaminase | 2,5-Diamino-6-hydroxy-4-(5-phosphoribosylamino)-pyrimidine + H2O + H+ → 5-Amino-6-(5-phosphoribosylamino)uracil + Ammonium | cytosol | 3.5.4.26 | (g.1519.peg.2249) and (g.1519.peg.2249) | -
APRAUR: 5-amino-6-(5-phosphoribosylamino)uracil reductase | 5-Amino-6-(5-phosphoribosylamino)uracil + H+ + NADPH → 5-Amino-6-(5-phosphoribitylamino)uracil + NADP+ | cytosol | 1.1.1.193 | 445336.4.peg.320 | -
PMDPHT: pyrimidine phosphatase | 5-Amino-6-(5-phosphoribitylamino)uracil + H2O → 4-(1-D-Ribitylamino)-5-aminouracil + phosphate | cytosol | 3.1.3.- | - | -
GTPCII2: GTP cyclohydrolase II (25drapp) | GTP + 3 H2O → 2,5-Diamino-6-(ribosylamino)-4-(3H)-pyrimidinone 5-phosphate + Formate + 2 H+ + Diphosphate | cytosol | 3.5.4.25 | 445336.4.peg.318 | -
DHPPDA2: diaminohydroxyphosphoribosylaminopryrimidine deaminase (25drapp) | 2,5-Diamino-6-(ribosylamino)-4-(3H)-pyrimidinone 5-phosphate + H2O + H+ → 5-Amino-6-(5-phosphoribosylamino)uracil + Ammonium | cytosol | 3.5.4.26 | 445336.4.peg.320 | -
GTPDPK: GTP diphosphokinase | ATP + GTP → AMP + Guanosine 3-diphosphate 5-triphosphate + H+ | cytosol | 2.7.6.5 | ((g.1519.peg.3810)) or ((g.1519.peg.3636 or g.1519.peg.597)) | -

Genes: 445336.4.peg.320, 445336.4.peg.318, g.1519.peg.2249, 445336.4.peg.3360, g.1519.peg.2840, g.1519.peg.3810, g.1519.peg.3636, g.1519.peg.597, 445336.4.peg.317, 445336.4.peg.319